Escherichia_coli_K12_SEED_model (yw595/SEED): MLST
Organism: Escherichia coli K-12
5 reactions and 6 genes.

1. Acetyl-CoA:orthophosphate acetyltransferase (rxn00173), EC 2.3.1.8
   Phosphate + Acetyl-CoA + H+ ⇌ CoA + Acetylphosphate  (cytosol)
   Genes: peg.2271

2. ATP:(d)GMP phosphotransferase (rxn01509), EC 2.7.4.8
   ATP + dGMP ⇌ ADP + dGDP  (cytosol)
   Genes: (peg.3584) or (peg.4006)

3. ATP:(d)GMP phosphotransferase (rxn00239), EC 2.7.4.8
   ATP + GMP ⇌ ADP + GDP  (cytosol)
   Genes: (peg.3584) or (peg.4006)

4. D-Glyceraldehyde-3-phosphate ketol-isomerase (rxn00747), EC 5.3.1.1
   Glyceraldehyde3-phosphate ⇌ Glycerone-phosphate  (cytosol)
   Genes: peg.3838

5. ATP:carbamate phosphotransferase (rxn00114), EC 2.7.2.2
   ATP + CO2 + NH3 ⇌ ADP + H+ + Carbamoylphosphate  (cytosol)
   Genes: (peg.320) or (peg.518)

Genes: peg.2271, peg.3584, peg.4006, peg.3838, peg.320, peg.518